One subsystem of EMBL GEMs Methyloversatilis universalis FAM5, a genome-scale metabolic model of Methyloversatilis universalis FAM5: 9 reactions and 8 genes.
The model file names no subsystems; reactions are grouped by the subsystem or pathway that their identifiers have in BiGG, VMH, KEGG or MetaCyc, so a group may be only a fragment of its pathway.

reaction | equation | compartment | EC | gene rule | PMID
D-serine dehydrogenase | NADP+ + D-Serine <-> 2-Aminomalonate semialdehyde + H+ + NADPH | cytosol | - | WP_043360171.1 | -
L-serine dehydrogenase | NADP+ + L-Serine <-> 2-Aminomalonate semialdehyde + H+ + NADPH | cytosol | 1.1.1.276 | WP_008064566.1 or WP_043360171.1 | -
Glycerate kinase | ATP + (R)-Glycerate -> D-Glycerate 2-phosphate + ADP + H+ | cytosol | 2.7.1.31 | WP_008064830.1 | -
Phosphoglycerate dehydrogenase | 3-Phospho-D-glycerate + NAD+ -> 3-Phosphohydroxypyruvate + H+ + NADH | cytosol | 1.1.1.95 | - | -
Phosphoserine transaminase | 3-Phosphohydroxypyruvate + L-Glutamate -> 2-Oxoglutarate + O-Phospho-L-serine | cytosol | 2.6.1.52 | WP_008060276.1 or WP_008062598.1 | -
Phosphoserine phosphatase (L-serine) | H2O + O-Phospho-L-serine -> Phosphate + L-Serine | cytosol | 3.1.3.3 | WP_008061069.1 | -
Glycine hydroxymethyltransferase, reversible | L-Serine + 5,6,7,8-Tetrahydrofolate <-> Glycine + H2O + 5,10-Methylenetetrahydrofolate | cytosol | 2.1.2.1 | WP_008058633.1 | -
L-serine deaminase | L-Serine -> Ammonium + Pyruvate | cytosol | 4.3.1.19 | WP_043360258.1 | -
L-threonine dehydrogenase | NAD+ + L-Threonine -> L-2-Amino-3-oxobutanoate + H+ + NADH | cytosol | 1.1.1.103 | - | -

Subsystem: Glycine and Serine Metabolism